Bacteroides thetaiotaomicron VPI-5482 (cgj-tang/MAMBO_MCMC_run): Ubiquinone and other terpenoid-quinone biosynthesis
Organism: Bacteroides thetaiotaomicron
4 reactions and 5 genes.
The model file names no subsystems; reactions are grouped by the subsystem or pathway that their identifiers have in BiGG, VMH, KEGG or MetaCyc, so a group may be only a fragment of its pathway.

1. S-adenosylmethione:2-demthylmenaquinone methyltransferase (menaquinone 8) (AMMQT8r)
   2-Demethylmenaquinone 8 + S-Adenosyl-L-methionine <-> S-Adenosyl-L-homocysteine + H+ + Menaquinone 8  (cytosol)
   Genes: 6666666.58896.peg.897 [g104]

2. 2-heptaprenyl-1,4-naphthoquinone methyltransferase (EC 2.1.1.163) (PHYQS), EC 2.1.1.-
   S-Adenosyl-L-methionine + Demethylphylloquinone <-> S-Adenosyl-L-homocysteine + H+ + phylloquinone  (cytosol)
   Genes: 6666666.58896.peg.4496 [g575] or 6666666.58896.peg.897 [g104]

3. 1,4-dihydroxy-2-naphthoate octaprenyltransferase (EC 2.5.1.74) (DHNAOPT)
   1,4-Dihydroxy-2-naphthoate + Phytyl diphosphate <-> CO2 + Demethylphylloquinone + H+ + Diphosphate  (cytosol)
   Genes: 6666666.58896.peg.2158 [g226] or 6666666.58896.peg.2159 [g227]

4. 2-succinyl-5-enolpyruvyl-6-hydroxy-3-cyclohexene-1-carboxylic-acid synthase (SEPHCHS), EC 2.2.1.9
   2-Oxoglutarate + H+ + Isochorismate -> 2-Succinyl-5-enolpyruvyl-6-hydroxy-3-cyclohexene-1-carboxylate + CO2  (cytosol)
   Genes: 6666666.58896.peg.5004 [g636]